Cardiolipin Biosynthesis CL(12:0/i-15:0/i-19:0/i-21:0) (SMP0268511)

Organism: Mus musculus
Category: Metabolite Pathway / Metabolic

Description
Cardiolipin (CL) is an important component of the inner mitochondrial membrane where it constitutes about 20% of the total lipid composition. It is essential for the optimal function of numerous enzymes that are involved in mitochondrial energy metabolism (Wikipedia). Cardiolipin biosynthesis occurs mainly in the mitochondria, but there also exists an alternative synthesis route for CDP-diacylglycerol that takes place in the endoplasmic reticulum. This second route may supplement this pathway. All membrane-localized enzymes are coloured dark green in the image. First, dihydroxyacetone phosphate (or glycerone phosphate) from glycolysis is used by the cytosolic enzyme glycerol-3-phosphate dehydrogenase [NAD(+)] to synthesize sn-glycerol 3-phosphate. Second, the mitochondrial outer membrane enzyme glycerol-3-phosphate acyltransferase esterifies an acyl-group to the sn-1 position of sn-glycerol 3-phosphate to form 1-acyl-sn-glycerol 3-phosphate (lysophosphatidic acid or LPA). Third, the enzyme 1-acyl-sn-glycerol-3-phosphate acyltransferase converts LPA into phosphatidic acid (PA or 1,2-diacyl-sn-glycerol 3-phosphate) by esterifying an acyl-group to the sn-2 position of the glycerol backbone. PA is then transferred to the inner mitochondrial membrane to continue cardiolipin synthesis. Fourth, magnesium-dependent phosphatidate cytidylyltransferase catalyzes the conversion of PA into CDP-diacylglycerol. Fifth, CDP-diacylglycerol--glycerol-3-phosphate 3-phosphatidyltransferase synthesizes phosphatidylglycerophosphate (PGP). Sixth, phosphatidylglycerophosphatase and protein-tyrosine phosphatase dephosphorylates PGP to form phosphatidylglycerol (PG). Last, cardiolipin synthase catalyzes the synthesis of cardiolipin by transferring a phosphatidyl group from a second CDP-diacylglycerol to PG. It requires a divalent metal cation cofactor.

Reactions among these elements
1. Dihydroxyacetone phosphate + NADH => Glycerol 3-phosphate + NAD; catalyst: Glycerol-3-phosphate dehydrogenase [NAD(+)], cytoplasmic (Gpd1)
2. Lauroyl-CoA + Glycerol 3-phosphate => Coenzyme A + LysoPA(12:0/0:0); catalyst: Glycerol-3-phosphate acyltransferase (Gpam), glycerol-3-phosphate acyltransferase

Proteins
Glycerol-3-phosphate dehydrogenase [NAD(+)], cytoplasmic (Gpd1, P13707); Glycerol-3-phosphate dehydrogenase [NAD(+)], cytoplasmic (Gpd1, Q5DTS5); 1-Acyl-sn-glycerol-3-phosphate acyltransferase epsilon (Agpat5, Q9D1E8); 1-acyl-sn-glycerol-3-phosphate acyltransferase epsilon (Agpat5, Q8CGN6); Phosphatidate cytidylyltransferase 2 (Cds2, Q99L43); Phosphatidate cytidylyltransferase 2 (Cds2, Q6NSU1); CDP-diacylglycerol--glycerol-3-phosphate 3-phosphatidyltransferase, mitochondrial (Pgs1, Q8BHF7); CDP-diacylglycerol--glycerol-3-phosphate 3-phosphatidyltransferase, mitochondrial (Pgs1, Q8R4R7); Phosphatidylglycerophosphatase and protein-tyrosine phosphatase 1 (Ptpmt1, Q66GT5); Phosphatidylglycerophosphatase and protein-tyrosine phosphatase 1 (Ptpmt1, Q9D622); Glycerol-3-phosphate acyltransferase; Cardiolipin synthase

Genes in the diagram
Gpam, Crls1

Metabolites
CDP-DG(i-19:0/i-21:0); Coenzyme A; Cytidine monophosphate; Cytidine triphosphate; Dihydroxyacetone phosphate; Glycerol 3-phosphate; Hydrogen Ion; Isopentadecanoyl-CoA; Lauroyl-CoA; LysoPA(12:0/0:0); NAD; NADH; PG(16:0/16:0); Phosphate; Pyrophosphate; Water

References
PMID 3027100, PMID 3755721, PMID 3015943, PMID 1721057, PMID 16682971, PMID 16141072